One subsystem of Path2Models BMID000000142331, a genome-scale metabolic model of Candidatus Portiera aleyrodidarum BT-QVLC: 3 reactions and 1 gene.
The model assigns no subsystems; reactions are grouped by the KEGG pathway of their KEGG reaction, so a group may be only a fragment of its pathway. Arrows are two-way because the pipeline did not curate directions.

1. L-tyrosine:2-oxoglutarate aminotransferase, EC 2.6.1.1, 2.6.1.5, 2.6.1.57, 2.6.1.9
   2-oxoglutarate + L-tyrosine zwitterion <=> 3-(4-hydroxyphenyl)pyruvate + L-glutamate  (intracellular)
   Genes: C548_267
   KEGG R00734

2. L-Tyrosine:oxygen oxidoreductase (deaminating), EC 1.4.3.2
   H(+) + H2O + dioxygen + L-tyrosine zwitterion <=> H(+) + NH4(+) + 3-(4-hydroxyphenyl)pyruvate + hydrogen peroxide  (intracellular)
   Genes: C548_267
   KEGG R00729

3. L-tyrosine:pyruvate aminotransferase, EC 2.6.1.58
   pyruvate + L-tyrosine zwitterion <=> 3-(4-hydroxyphenyl)pyruvate + L-alanine zwitterion  (intracellular)
   Genes: C548_267
   KEGG R09254

Subsystem: Tyrosine metabolism